iB21_1397 (pascalaldo/bigg_models_data): Nitrogen metabolism
Organism: an organism or community that the file does not name
15 reactions and 19 genes.
The model file names no subsystems; reactions are grouped by the subsystem or pathway that their identifiers have in BiGG, VMH, KEGG or MetaCyc, so a group may be only a fragment of its pathway.

1. 4-(2-Aminoethyl)-1,2-benzenediol:oxygen oxidoreductase(deaminating)(flavin-containing), EC 1.4.3.21, 1.4.3.4, 1.4.9.2
   Dopamine + H2O + O2 -> 3,4-Dihydroxyphenylacetaldehyde + Hydrogen peroxide + Ammonium  (periplasm)
   Genes: tynA

2. allantoinase, EC 3.5.2.5
   Allantoin + H2O -> Allantoate + H+  (cytosol)
   Genes: B21_00467

3. Carbamate kinase, EC 2.7.2.2
   ATP + CO2 + Ammonium <-> ADP + Carbamoyl phosphate + 2 H+  (cytosol)
   Genes: B21_00476 or B21_00282 or B21_02669

4. Cyanate aminohydrolase, EC 4.2.1.104
   Cyanate + 3 H+ + Bicarbonate -> 2 CO2 + Ammonium  (cytosol)
   Genes: B21_00298

5. NADH:flavorubredoxin oxidoreductase, EC 1.7.1.14
   H+ + NADH + 2 Nitric oxide -> H2O + Nitrous oxide + NAD+  (cytosol)
   Genes: B21_02525 and B21_02526

6. Nitrate reductase (Ubiquinol-8)
   Nitrate [periplasm] + Ubiquinol-8 [cytosol] -> H2O [periplasm] + Nitrite [periplasm] + Ubiquinone-8 [cytosol]
   Genes: (B21_02089 and B21_02092) and B21_02088 and B21_02091 and B21_02090

7. nitrite Reductase (Ubiquinole-8, periplasm)
   2 H+ [periplasm] + Nitrite [periplasm] + 3 Ubiquinol-8 [cytosol] -> 2 H2O [periplasm] + Ammonium [periplasm] + 3 Ubiquinone-8 [cytosol]
   Genes: B21_03902 and B21_03903 and B21_03904 and B21_03905

8. nitrite Reductase (Menaquinole-8, periplasm)
   2 H+ [periplasm] + 3 Menaquinol 8 [cytosol] + Nitrite [periplasm] -> 2 H2O [periplasm] + 3 Menaquinone 8 [cytosol] + Ammonium [periplasm]
   Genes: B21_03902 and B21_03903 and B21_03904 and B21_03905

9. Nitrate reductase (Menaquinol-8) (periplasm), EC 1.7.99.4
   Menaquinol 8 [cytosol] + Nitrate [periplasm] -> H2O [periplasm] + Menaquinone 8 [cytosol] + Nitrite [periplasm]
   Genes: (B21_02089 and B21_02092) and B21_02088

10. nitric oxide dioxygenase, EC 1.14.12.17
   NADH + 2 Nitric oxide + 2 O2 -> H+ + NAD+ + 2 Nitrate  (cytosol)
   Genes: B21_02408

11. nitric oxide dioxygenase, EC 1.14.12.17
   NADPH + 2 Nitric oxide + 2 O2 -> H+ + NADP+ + 2 Nitrate  (cytosol)
   Genes: B21_02408

12. oxamate transcarbamoylase, EC 2.1.3.5
   Oxalureate + Phosphate -> Carbamoyl phosphate + Oxamate  (cytosol)

13. Phenethylamine oxidase, EC 1.4.3.21, 1.4.3.22, 1.4.3.4
   H2O + O2 + Phenethylamine -> Hydrogen peroxide + Ammonium + Phenylacetaldehyde  (periplasm)
   Genes: tynA

14. Tyramine:oxygen oxidoreductase(deaminating)(flavin-containing) (periplasm), EC 1.4.3.21, 1.4.3.22, 1.4.3.4
   H2O + O2 + Tyramine -> 4-Hydroxyphenylacetaldehyde + Hydrogen peroxide + Ammonium  (periplasm)
   Genes: tynA

15. Ureidoglycolate hydrolase, EC 3.5.1.116, 3.5.3.19
   H2O + 2 H+ + (-)-Ureidoglycolate -> CO2 + Glyoxylate + 2 Ammonium  (cytosol)
   Genes: B21_00460